Cardiolipin Biosynthesis CL(18:4(6Z,9Z,12Z,15Z)/20:3(11Z,14Z,17Z)/22:5(7Z,10Z,13Z,16Z,19Z)/22:5(4Z,7Z,10Z,13Z,16Z)) (SMP0248398)

Organism: Homo sapiens
Category: Metabolite Pathway / Metabolic

Summary
Cardiolipin (CL) is an important component of the inner mitochondrial membrane where it constitutes about 20% of the total lipid composition. It is essential for the optimal function of numerous enzymes that are involved in mitochondrial energy metabolism (Wikipedia). Cardiolipin biosynthesis occurs mainly in the mitochondria, but there also exists an alternative synthesis route for CDP-diacylglycerol that takes place in the endoplasmic reticulum. This second route may supplement this pathway. All membrane-localized enzymes are coloured dark green in the image. First, dihydroxyacetone phosphate (or glycerone phosphate) from glycolysis is used by the cytosolic enzyme glycerol-3-phosphate dehydrogenase [NAD(+)] to synthesize sn-glycerol 3-phosphate. Second, the mitochondrial outer membrane enzyme glycerol-3-phosphate acyltransferase esterifies an acyl-group to the sn-1 position of sn-glycerol 3-phosphate to form 1-acyl-sn-glycerol 3-phosphate (lysophosphatidic acid or LPA). Third, the enzyme 1-acyl-sn-glycerol-3-phosphate acyltransferase converts LPA into phosphatidic acid (PA or 1,2-diacyl-sn-glycerol 3-phosphate) by esterifying an acyl-group to the sn-2 position of the glycerol backbone. PA is then transferred to the inner mitochondrial membrane to continue cardiolipin synthesis. Fourth, magnesium-dependent phosphatidate cytidylyltransferase catalyzes the conversion of PA into CDP-diacylglycerol. Fifth, CDP-diacylglycerol--glycerol-3-phosphate 3-phosphatidyltransferase synthesizes phosphatidylglycerophosphate (PGP). Sixth, phosphatidylglycerophosphatase and protein-tyrosine phosphatase dephosphorylates PGP to form phosphatidylglycerol (PG). Last, cardiolipin synthase catalyzes the synthesis of cardiolipin by transferring a phosphatidyl group from a second CDP-diacylglycerol to PG. It requires a divalent metal cation cofactor.

Reactions among these elements
1. Dihydroxyacetone phosphate + NADH => Glycerol 3-phosphate + NAD; enzyme: Glycerol-3-phosphate dehydrogenase [NAD(+)], cytoplasmic (GPD1)
2. Stearidonoyl-CoA + Glycerol 3-phosphate => Coenzyme A + LysoPA(18:4(6Z,9Z,12Z,15Z)/0:0); enzyme: Glycerol-3-phosphate acyltransferase (GPAM)

Proteins
Glycerol-3-phosphate dehydrogenase [NAD(+)], cytoplasmic (GPD1, P21695); 1-Acyl-sn-glycerol-3-phosphate acyltransferase epsilon (AGPAT5, Q9NUQ2); Phosphatidate cytidylyltransferase 2 (CDS2, O95674); CDP-diacylglycerol--glycerol-3-phosphate 3-phosphatidyltransferase, mitochondrial (PGS1, Q32NB8); Phosphatidylglycerophosphatase and protein-tyrosine phosphatase 1 (PTPMT1, Q8WUK0); Cardiolipin synthase (CRLS1, Q9UJA2); Glycerol-3-phosphate acyltransferase

Genes in the diagram
GPAM

Metabolites
CDP-DG(22:5(7Z,10Z,13Z,16Z,19Z)/22:5(4Z,7Z,10Z,13Z,16Z)); Coenzyme A; Cytidine monophosphate; Cytidine triphosphate; Dihydroxyacetone phosphate; Eicosatrienoyl-CoA; Glycerol 3-phosphate; Hydrogen Ion; LysoPA(18:4(6Z,9Z,12Z,15Z)/0:0); NAD; NADH; PG(16:0/16:0); Phosphate; Pyrophosphate; Stearidonoyl-CoA; Water

References
PMID 16678169, PMID 21173190, PMID 22409430, PMID 18238778, PMID 24549054, PMID 7772607, PMID 14702039, PMID 17974005